Cysteine and methionine metabolism in Pseudomonas aeruginosa
Subsystem of Pseudomonas_aeruginosa_H27930_SEED_model (liaochen1988/Source_code_for_Pseudomonas_Metabolomics_Paper), a genome-scale metabolic model of Pseudomonas aeruginosa. It holds 21 reactions and 33 genes.
The model file names no subsystems; reactions are grouped by the subsystem or pathway that their identifiers have in BiGG, VMH, KEGG or MetaCyc, so a group may be only a fragment of its pathway.

reaction | equation | compartment | EC | gene rule | PMID
acetyl CoA L serine O acetyltransferase | Acetyl-CoA + L-Serine => CoA + O-Acetyl-L-serine | cytosol_0 | 2.3.1.30 | fig|287.6617.peg.3087 or fig|287.6617.peg.1224 | -
O3 acetyl L serine hydrogen sulfide 2 amino 2 carboxyethyltransferase | H2S + O-Acetyl-L-serine => Acetate + L-Cysteine | cytosol_0 | 2.5.1.47, 2.5.1.65 | (fig|287.6617.peg.2397 or fig|287.6617.peg.3089 or fig|287.6617.peg.3088) or fig|287.6617.peg.4362 | -
L Cysteine hydrogen sulfide lyase deaminating pyruvate forming | H2O + L-Cysteine => NH3 + Pyruvate + H+ + H2S | cytosol_0 | 4.1.99.1, 4.4.1.1, 4.4.1.28 | fig|287.6617.peg.429 | -
3-Mercaptopyruvate:cyanide sulfurtransferase | Sulfite + Mercaptopyruvate <=> Pyruvate + H2S2O3 | cytosol_0 | 2.8.1.2 | fig|287.6617.peg.537 | -
3-sulfolactate bisulfite-lyase | 3-Sulfolactate <=> Pyruvate + Sulfite | cytosol_0 | 4.4.1.24 | fig|287.6617.peg.5673 or fig|287.6617.peg.1533 or fig|287.6617.peg.4625 | -
O acetyl L homoserine acetate lyase L homocysteine forming | H2S2O3 + O-Acetyl-L-homoserine + trdrd => Acetate + H+ + Sulfite + Homocysteine + trdox | cytosol_0 | - | fig|287.6617.peg.5587 or fig|287.6617.peg.3725 or fig|287.6617.peg.1940 | -
5 Methyltetrahydropteroyltri L glutamate L homocysteine S methyltransferase | Homocysteine + 5-Methyltetrahydropteroyltri-L-glutamate <=> L-Methionine + Tetrahydropteroyltri-L-glutamate | cytosol_0 | 2.1.1.14 | fig|287.6617.peg.3275 | -
ATP L methionine S adenosyltransferase | H2O + ATP + L-Methionine => Phosphate + PPi + S-Adenosyl-L-methionine + H+ | cytosol_0 | 2.5.1.6 | fig|287.6617.peg.587 | -
S adenosyl L methionine carboxy lyase 5 deoxy 5 adenosyl3 aminopropylmethylsulfonium forming | S-Adenosyl-L-methionine + H+ => CO2 + S-Adenosylmethioninamine | cytosol_0 | 4.1.1.50 | fig|287.6617.peg.687 or fig|287.6617.peg.5319 | -
S-Adenosylmethioninamine:putrescine 3-aminopropyltransferase | Putrescine + S-Adenosylmethioninamine => H+ + 5-Methylthioadenosine + Spermidine | cytosol_0 | 2.5.1.16 | fig|287.6617.peg.5320 or fig|287.6617.peg.3596 | -
2-keto-4-methylthiobutyrate transamination | L-Glutamate + 4-methylthio 2-oxobutyrate <=> 2-Oxoglutarate + L-Methionine | cytosol_0 | 2.6.1.5, 2.6.1.57 | fig|287.6617.peg.1242 | -
5-Methyltetrahydrofolate:L-homocysteine S-methyltransferase | Homocysteine + 5-Methyltetrahydrofolate <=> L-Methionine + Tetrahydrofolate | cytosol_0 | 2.1.1.13 | fig|287.6617.peg.3367 | -
S-Adenosyl-L-homocysteine hydrolase | H2O + S-Adenosyl-homocysteine <=> Homocysteine + Adenosine | cytosol_0 | 3.3.1.1 | fig|287.6617.peg.463 or (fig|287.6617.peg.1192 or fig|287.6617.peg.1983 or fig|287.6617.peg.3607) | -
O4 succinyl L homoserine hydrogen sulfide S 3 amino 3 carboxypropyltransferase | H2S + O-Succinyl-L-homoserine => Succinate + Homocysteine | cytosol_0 | 2.5.1.-, 2.5.1.48 | fig|287.6617.peg.5587 or fig|287.6617.peg.1940 | -
O acetyl L homoserine hydrogen sulfide S 3 amino 3 carboxypropyltransferase | H2S + O-Acetyl-L-homoserine => Acetate + Homocysteine | cytosol_0 | 2.5.1.49, 4.2.99.10 | fig|287.6617.peg.5587 or fig|287.6617.peg.1940 or fig|287.6617.peg.3725 | -
S-Methyl-5-thio-D-ribulose-1-phosphate hydro-lyase | methylthioribulose-1-phosphate => H2O + 2,3-diketo5-methylthio-1-phosphopentane | cytosol_0 | 4.2.1.109 | fig|287.6617.peg.3601 | -
2 3 diketo 5 methylthiopentyl 1 phosphate keto enol isomerase | 2,3-diketo5-methylthio-1-phosphopentane <=> 2-Hydroxy-3-keto-5-methylthiopentenyl-1-phosphate | cytosol_0 | 3.1.3.77, 5.3.2.5 | fig|287.6617.peg.3599 | -
2 hydroxy 5 methylthio 3 oxopent 1 enyl phosphate phosphohydrolase | H2O + 2-Hydroxy-3-keto-5-methylthiopentenyl-1-phosphate => Phosphate + 1,2-dihydroxy-3-keto-5-methylthiopentene | cytosol_0 | 3.1.3.77, 3.1.3.87 | fig|287.6617.peg.3599 | -
1 2 dihydroxy 5 methylthiopent 1 en 3 one oxygen oxidoreductase formate forming | O2 + 1,2-dihydroxy-3-keto-5-methylthiopentene => Formate + 2 H+ + 4-methylthio 2-oxobutyrate | cytosol_0 | 1.13.11.54 | fig|287.6617.peg.3600 | -
Acetyl-CoA:L-homoserine O-acetyltransferase | Acetyl-CoA + L-Homoserine => CoA + O-Acetyl-L-homoserine | cytosol_0 | 2.3.1.31 | fig|287.6617.peg.418 or fig|287.6617.peg.4792 | -
3-Mercaptolactate:NAD+ oxidoreductase | NAD + 3-Mercaptolactate <=> NADH + H+ + Mercaptopyruvate | cytosol_0 | 1.1.1.27 | fig|287.6617.peg.2766 or fig|287.6617.peg.5317 | -